bin_134 (David-Lee86/min-com-choc): adenosine nucleotides degradation II
Organism: an organism or community that the file does not name
5 reactions and 4 genes.

reaction | equation | compartment | EC | gene rule | PMID
5'-nucleotidase | AMP + H2O → adenosine + phosphate | cytosol | - | (bin_134_contig590_656_829_+) or (bin_134_contig590_1184_1507_+) | -
adenosine deaminase | adenosine + H2O + H+ → inosine + ammonium | cytosol | - | bin_134_contig466_1565_2062_+ | -
inosine:orthophosphate ribosyltransferase | inosine + phosphate ⇌ hypoxanthine + α-D-ribose-1-phosphate | cytosol | - | bin_134_contig209_9137_10087_- | -
Xanthine:NAD+ oxidoreductase | hypoxanthine + NAD+ + H2O → xanthine + NADH + H+ | cytosol | - | - | -
xanthine:NAD+ oxidoreductase | xanthine + NAD+ + H2O ⇌ urate + NADH + H+ | cytosol | - | - | -

Genes: bin_134_contig209_9137_10087_-, bin_134_contig466_1565_2062_+, bin_134_contig590_656_829_+, bin_134_contig590_1184_1507_+